Glutamate Metabolism in an organism that the file does not name
Subsystem of combine_halo_meta100_iJO1366_gap_fill_with_core_biomass_without_missing_genes (Halo-GEM), a genome-scale metabolic model of an organism that the file does not name. It holds 5 reactions and 9 genes.

- L-glutamine + H2O => ammonium + L-glutamate in the cytosol. Glutaminase (EC 1.4.1.13, 1.4.7.1, 3.5.1.2, 3.5.1.38, 4.3.3.6, 6.3.4.2, 6.3.5.2, 6.3.5.4, 6.3.5.5), encoded by g3226 or g3520.
- ammonium + ATP + L-glutamate => ADP + L-glutamine + H+ + phosphate in the cytosol. Glutamine synthetase (EC 6.3.1.2), encoded by g2169 or g1471.
- 2-oxoglutarate + L-glutamine + NADPH + H+ => 2 L-glutamate + NADP+ in the cytosol. Glutamate synthase (NADPH) (EC 1.4.1.13), encoded by g2686 and g2687.
- L-glutamate + H+ => 4-aminobutanoate + CO2 in the cytosol. Glutamate Decarboxylase (EC 4.1.1.15), encoded by g1819.
- L-glutamate + NADP+ + H2O <=> 2-oxoglutarate + ammonium + NADPH + H+ in the cytosol. Glutamate dehydrogenase (NADP) (EC 1.4.1.13, 1.4.1.3, 1.4.1.4), encoded by g2687 or g2686 or g0536 or g2685.